# Phosphatidylethanolamine Biosynthesis PE(18:0/20:3(5Z,8Z,11Z)) (SMP0071430, PW072446)

Organism: Mus musculus
Category: Metabolite Pathway / Metabolic
Propagated by homology from PW016087

## Reactions and transport
1. L-Serine + PC(18:0/20:3(5Z,8Z,11Z)) => Choline + PS(18:0/20:3(5Z,8Z,11Z)); catalysed by Phosphatidylserine synthase 1 (Ptdss1); EC 2.7.8.-
2. Transport: PS(18:0/20:3(5Z,8Z,11Z)) [Endoplasmic Reticulum Membrane] => PS(18:0/20:3(5Z,8Z,11Z)) [Mitochondrial Inner Membrane]
3. PS(18:0/20:3(5Z,8Z,11Z)) => PE(18:0/20:3(5Z,8Z,11Z)) + Carbon dioxide; catalysed by Phosphatidylserine decarboxylase proenzyme, mitochondrial (Pisd)
4. Transport: PE(18:0/20:3(5Z,8Z,11Z)) [Endoplasmic Reticulum Membrane] => PE(18:0/20:3(5Z,8Z,11Z)) [Mitochondrial Inner Membrane]
5. Ethanolamine + Adenosine triphosphate => Adenosine diphosphate + Hydrogen Ion + O-Phosphoethanolamine; catalysed by Choline kinase alpha (Chka); EC 2.7.1.82
6. Cytidine triphosphate + O-Phosphoethanolamine => CDP-Ethanolamine + Pyrophosphate; catalysed by Ethanolamine-phosphate cytidylyltransferase (Pcyt2); EC 2.7.7.14
7. CDP-Ethanolamine + DG(18:0/20:3(5Z,8Z,11Z)/0:0) => Cytidine monophosphate + PE(18:0/20:3(5Z,8Z,11Z)); catalysed by Choline/ethanolaminephosphotransferase 1 (Cept1)

## Linked pathways
Phosphatidylcholine Biosynthesis via PC(18:0/20:3(5Z,8Z,11Z))

## Proteins
Phosphatidylserine synthase 1 (Ptdss1, Q99LH2); Ethanolamine-phosphate cytidylyltransferase (Pcyt2, Q922E4); Choline kinase alpha (Chka, O54804); Choline/ethanolaminephosphotransferase 1 (Cept1, Q8BGS7); Phosphatidylserine decarboxylase proenzyme, mitochondrial (Pisd, Q8BSF4)

## Metabolites
Adenosine diphosphate; Adenosine triphosphate; CDP-Ethanolamine; Carbon dioxide; Choline; Cytidine monophosphate; Cytidine triphosphate; DG(18:0/20:3(5Z,8Z,11Z)/0:0); Ethanolamine; Hydrogen Ion; L-Serine; O-Phosphoethanolamine; PC(18:0/20:3(5Z,8Z,11Z)); PE(18:0/20:3(5Z,8Z,11Z)); PS(18:0/20:3(5Z,8Z,11Z)); Pyrophosphate

## Summary
Phosphatidylethanolamines (PE) are a class of phospholipids that incorporate a phosphoric acid headgroup into a diacylglycerol backbone. They are the second most abundant phospholipid in eukaryotic cell membranes, and contrary to phosphatidylcholine, it is concentrated with phosphatidylserine in the cell membrane's inner leaflet. In the visualization, all enzymes that are dark green in colour are membrane-localized. The first pathway synthesizes phosphatidylethanolamine from ethanolamine via the Kennedy pathway. First, the cytosol-localized enzyme choline/ethanolamine kinase catalyzes the conversion of choline into phosphocholine. Second, choline-phosphate cytidylyltransferase, localized to the endoplasmic reticulum membrane, catalyzes the conversion of phosphocholine to CDP-choline. Last, choline/ethanolaminephosphotransferase catalyzes phosphatidylcholine biosynthesis from CDP-choline. It requires either magnesium or manganese ions as cofactors. Phosphatidylethanolamine is also synthesized from phosphatidylserine at the mitochondrial inner membrane by phosphatidylserine decarboxylase. Phosphatidylserine, itself, is synthesized using a base-exchange reaction with phosphatidylcholine. This reaction is catalyzed by phosphatidylserine synthase which is located in the endoplasmic reticulum membrane.

## References
PMID 19468303, PMID 15489334, PMID 15161093, PMID 21183079, PMID 10432300, PMID 16141072, PMID 6862014